One subsystem of blankName (bioengtaltech/eciYali5-GEM), a genome-scale metabolic model of Yarrowia lipolytica CLIB122: 16 reactions and 9 genes.

1. acylation of GPI inositol at 2 position, GPI-anchor assembly, step 3
   6-(alpha-D-glucosaminyl)-1-phosphatidyl-1D-myo-inositol [endoplasmic reticulum] + palmitoyl-CoA [endoplasmic reticulum] + 6.98454 prot_Q6CAW6 [cytoplasm] → 6-(alpha-D-glucosaminyl)-O-acyl-1-phosphatidyl-1D-myo-inositol [endoplasmic reticulum] + coenzyme A [endoplasmic reticulum]
   Genes: YALI0C23793g

2. acylation of GPI inositol at 2 position, GPI-anchor assembly, step 3 (reversible)
   6-(alpha-D-glucosaminyl)-O-acyl-1-phosphatidyl-1D-myo-inositol [endoplasmic reticulum] + coenzyme A [endoplasmic reticulum] + 13.0472 prot_Q6CAW6 [cytoplasm] → 6-(alpha-D-glucosaminyl)-1-phosphatidyl-1D-myo-inositol [endoplasmic reticulum] + palmitoyl-CoA [endoplasmic reticulum]
   Genes: YALI0C23793g

3. GPI-anchor assembly, step 2 (reversible)
   H+_p+1 [endoplasmic reticulum] + 6-(alpha-D-glucosaminyl)-1-phosphatidyl-1D-myo-inositol [endoplasmic reticulum] + acetate [endoplasmic reticulum] + 0.256757 prot_Q6C513 [cytoplasm] → H2O [endoplasmic reticulum] + 6-(N-acetyl-alpha-D-glucosaminyl)-1-phosphatidyl-1D-myo-inositol [endoplasmic reticulum]
   Genes: YALI0E21934g

4. GPI-anchor assembly, step 2
   H2O [endoplasmic reticulum] + 6-(N-acetyl-alpha-D-glucosaminyl)-1-phosphatidyl-1D-myo-inositol [endoplasmic reticulum] + 0.342098 prot_Q6C513 [cytoplasm] → H+_p+1 [endoplasmic reticulum] + 6-(alpha-D-glucosaminyl)-1-phosphatidyl-1D-myo-inositol [endoplasmic reticulum] + acetate [endoplasmic reticulum]
   Genes: YALI0E21934g

5. GPI-anchor assembly, step 5
   6-(alpha-D-glucosaminyl)-O-acyl-1-phosphatidyl-1D-myo-inositol [endoplasmic reticulum] + dolichyl D-mannosyl phosphate_C26H47O9P(C5H8)n [endoplasmic reticulum] + 0.0251947 prot_Q6C5K1 [cytoplasm] + 0.0196434 prot_Q6CGA3 [cytoplasm] → dolichyl phosphate_C20H37O4P(C5H8)n [endoplasmic reticulum] + 6-O-[alpha-D-mannosyl-(1-4)-alpha-D-glucosaminyl]-O-acyl-1-phosphatidyl-1D-myo-inositol [endoplasmic reticulum]
   Genes: YALI0A20922g and YALI0E17391g

6. GPI-anchor assembly, step 5 (reversible)
   dolichyl phosphate_C20H37O4P(C5H8)n [endoplasmic reticulum] + 6-O-[alpha-D-mannosyl-(1-4)-alpha-D-glucosaminyl]-O-acyl-1-phosphatidyl-1D-myo-inositol [endoplasmic reticulum] + 0.0251947 prot_Q6C5K1 [cytoplasm] + 0.0196434 prot_Q6CGA3 [cytoplasm] → 6-(alpha-D-glucosaminyl)-O-acyl-1-phosphatidyl-1D-myo-inositol [endoplasmic reticulum] + dolichyl D-mannosyl phosphate_C26H47O9P(C5H8)n [endoplasmic reticulum]
   Genes: YALI0A20922g and YALI0E17391g

7. GPI-anchor assembly, step 7
   dolichyl D-mannosyl phosphate_C26H47O9P(C5H8)n [endoplasmic reticulum] + 6-O-{2-O-[(2-aminoethyl)phosphoryl]-alpha-D-mannosyl-(1-4)-alpha-D-glucosaminyl}-O-acyl-1-phosphatidyl-1D-myo-inositol [endoplasmic reticulum] + 0.0173869 prot_Q6C216 [cytoplasm] → dolichyl phosphate_C20H37O4P(C5H8)n [endoplasmic reticulum] + 6-O-{alpha-D-mannosyl-(1-6)-2-O-[(2-aminoethyl)phosphoryl]-alpha-D-mannosyl-(1-4)-alpha-D-glucosaminyl}-O-acyl-1-phosphatidyl-1D-myo-inositol [endoplasmic reticulum]
   Genes: YALI0F11649g

8. GPI-anchor assembly, step 7 (reversible)
   dolichyl phosphate_C20H37O4P(C5H8)n [endoplasmic reticulum] + 6-O-{alpha-D-mannosyl-(1-6)-2-O-[(2-aminoethyl)phosphoryl]-alpha-D-mannosyl-(1-4)-alpha-D-glucosaminyl}-O-acyl-1-phosphatidyl-1D-myo-inositol [endoplasmic reticulum] + 0.0173869 prot_Q6C216 [cytoplasm] → dolichyl D-mannosyl phosphate_C26H47O9P(C5H8)n [endoplasmic reticulum] + 6-O-{2-O-[(2-aminoethyl)phosphoryl]-alpha-D-mannosyl-(1-4)-alpha-D-glucosaminyl}-O-acyl-1-phosphatidyl-1D-myo-inositol [endoplasmic reticulum]
   Genes: YALI0F11649g

9. GPI-anchor assembly, step 8
   dolichyl D-mannosyl phosphate_C26H47O9P(C5H8)n [endoplasmic reticulum] + 6-O-{alpha-D-mannosyl-(1-6)-2-O-[(2-aminoethyl)phosphoryl]-alpha-D-mannosyl-(1-4)-alpha-D-glucosaminyl}-O-acyl-1-phosphatidyl-1D-myo-inositol [endoplasmic reticulum] + 0.0249069 prot_Q6CAB8 [cytoplasm] → 6-O-{alpha-D-mannosyl-(1-2)-alpha-D-mannosyl-(1-6)-2-O-[(2-aminoethyl)phosphoryl]-alpha-D-mannosyl-(1-4)-alpha-D-glucosaminyl}-O-acyl-1-phosphatidyl-1D-myo-inositol [endoplasmic reticulum]
   Genes: YALI0D04202g

10. GPI-anchor assembly, step 8 (reversible)
   6-O-{alpha-D-mannosyl-(1-2)-alpha-D-mannosyl-(1-6)-2-O-[(2-aminoethyl)phosphoryl]-alpha-D-mannosyl-(1-4)-alpha-D-glucosaminyl}-O-acyl-1-phosphatidyl-1D-myo-inositol [endoplasmic reticulum] + 0.0249069 prot_Q6CAB8 [cytoplasm] → dolichyl D-mannosyl phosphate_C26H47O9P(C5H8)n [endoplasmic reticulum] + 6-O-{alpha-D-mannosyl-(1-6)-2-O-[(2-aminoethyl)phosphoryl]-alpha-D-mannosyl-(1-4)-alpha-D-glucosaminyl}-O-acyl-1-phosphatidyl-1D-myo-inositol [endoplasmic reticulum]
   Genes: YALI0D04202g

11. GPI-anchor assembly, step 9
   phosphatidylethanolamine [endoplasmic reticulum] + 6-O-{alpha-D-mannosyl-(1-2)-alpha-D-mannosyl-(1-6)-2-O-[(2-aminoethyl)phosphoryl]-alpha-D-mannosyl-(1-4)-alpha-D-glucosaminyl}-O-acyl-1-phosphatidyl-1D-myo-inositol [endoplasmic reticulum] + 5.34771 prot_Q6C741 [cytoplasm] → 6-[6-(2-aminoethylphosphoryl)-alpha-mannosyl-(1-6)-2-(2-aminoethylphosphoryl)-alpha-mannosyl-(1-6)-alpha-2-(2-aminoethylphosphoryl)mannosyl-(1-4)-alpha-glucosaminyl]-O-acyl-1-phosphatidyl-1D-myo-inositol [endoplasmic reticulum] + diglyceride [endoplasmic reticulum]
   Genes: YALI0E03960g

12. GPI-anchor assembly, step 9 (reversible)
   6-[6-(2-aminoethylphosphoryl)-alpha-mannosyl-(1-6)-2-(2-aminoethylphosphoryl)-alpha-mannosyl-(1-6)-alpha-2-(2-aminoethylphosphoryl)mannosyl-(1-4)-alpha-glucosaminyl]-O-acyl-1-phosphatidyl-1D-myo-inositol [endoplasmic reticulum] + diglyceride [endoplasmic reticulum] + 0.0040015 prot_Q6C741 [cytoplasm] → phosphatidylethanolamine [endoplasmic reticulum] + 6-O-{alpha-D-mannosyl-(1-2)-alpha-D-mannosyl-(1-6)-2-O-[(2-aminoethyl)phosphoryl]-alpha-D-mannosyl-(1-4)-alpha-D-glucosaminyl}-O-acyl-1-phosphatidyl-1D-myo-inositol [endoplasmic reticulum]
   Genes: YALI0E03960g

13. GPI-anchor assembly, step 6
   6-O-[alpha-D-mannosyl-(1-4)-alpha-D-glucosaminyl]-O-acyl-1-phosphatidyl-1D-myo-inositol [endoplasmic reticulum] + phosphatidylethanolamine [endoplasmic reticulum] + 2.1861 prot_Q6C0Z3 [cytoplasm] → 6-O-{2-O-[(2-aminoethyl)phosphoryl]-alpha-D-mannosyl-(1-4)-alpha-D-glucosaminyl}-O-acyl-1-phosphatidyl-1D-myo-inositol [endoplasmic reticulum]
   Genes: YALI0F20570g

14. GPI-anchor assembly, step 6 (reversible)
   6-O-{2-O-[(2-aminoethyl)phosphoryl]-alpha-D-mannosyl-(1-4)-alpha-D-glucosaminyl}-O-acyl-1-phosphatidyl-1D-myo-inositol [endoplasmic reticulum] + 0.0173177 prot_Q6C0Z3 [cytoplasm] → 6-O-[alpha-D-mannosyl-(1-4)-alpha-D-glucosaminyl]-O-acyl-1-phosphatidyl-1D-myo-inositol [endoplasmic reticulum] + phosphatidylethanolamine [endoplasmic reticulum]
   Genes: YALI0F20570g

15. GPI-anchor assembly, step 9
   phosphatidylethanolamine [endoplasmic reticulum] + 6-O-{alpha-D-mannosyl-(1-2)-alpha-D-mannosyl-(1-6)-2-O-[(2-aminoethyl)phosphoryl]-alpha-D-mannosyl-(1-4)-alpha-D-glucosaminyl}-O-acyl-1-phosphatidyl-1D-myo-inositol [endoplasmic reticulum] + 5.761 prot_Q6C664 [cytoplasm] → 6-[6-(2-aminoethylphosphoryl)-alpha-mannosyl-(1-6)-2-(2-aminoethylphosphoryl)-alpha-mannosyl-(1-6)-alpha-2-(2-aminoethylphosphoryl)mannosyl-(1-4)-alpha-glucosaminyl]-O-acyl-1-phosphatidyl-1D-myo-inositol [endoplasmic reticulum] + diglyceride [endoplasmic reticulum]
   Genes: YALI0E12089g

16. GPI-anchor assembly, step 9 (reversible)
   6-[6-(2-aminoethylphosphoryl)-alpha-mannosyl-(1-6)-2-(2-aminoethylphosphoryl)-alpha-mannosyl-(1-6)-alpha-2-(2-aminoethylphosphoryl)mannosyl-(1-4)-alpha-glucosaminyl]-O-acyl-1-phosphatidyl-1D-myo-inositol [endoplasmic reticulum] + diglyceride [endoplasmic reticulum] + 0.0186429 prot_Q6C664 [cytoplasm] → phosphatidylethanolamine [endoplasmic reticulum] + 6-O-{alpha-D-mannosyl-(1-2)-alpha-D-mannosyl-(1-6)-2-O-[(2-aminoethyl)phosphoryl]-alpha-D-mannosyl-(1-4)-alpha-D-glucosaminyl}-O-acyl-1-phosphatidyl-1D-myo-inositol [endoplasmic reticulum]
   Genes: YALI0E12089g

Subsystem: Glycosylphosphatidylinositol (GPI)-anchor biosynthesis